De Novo Triacylglycerol Biosynthesis TG(18:3(6Z,9Z,12Z)/18:4(6Z,9Z,12Z,15Z)/18:4(6Z,9Z,12Z,15Z)) (SMP0024672, PW025547)

Organism: Homo sapiens
Category: Metabolic

Description:
A triglyceride (TG, triacylglycerol, TAG, or triacylglyceride) is an ester derived from glycerol and three fatty acids. Triglycerides are the main constituents of body fat in humans and other animals, as well as vegetable fat. They are also present in the blood to enable the bidirectional transference of adipose fat and blood glucose from the liver, and are a major component of human skin oils. (Wikipedia) De novo biosynthesis of triglycerides is also known as the phosphatidic acid pathway, and it is mainly associated with the liver and adipose tissue. All membrane-localized enzymes are coloured dark green in the image. First, dihydroxyacetone phosphate (or glycerone phosphate) from glycolysis is used by the cytosolic enzyme glycerol-3-phosphate dehydrogenase [NAD(+)] to synthesize sn-glycerol 3-phosphate. Second, the mitochondrial outer membrane enzyme glycerol-3-phosphate acyltransferase esterifies an acyl-group to the sn-1 position of sn-glycerol 3-phosphate to form 1-acyl-sn-glycerol 3-phosphate (lysophosphatidic acid or LPA). The next three steps are localized to the endoplasmic reticulum membrane. The enzyme 1-acyl-sn-glycerol-3-phosphate acyltransferase converts LPA into phosphatidic acid (1,2-diacyl-sn-glycerol 3-phosphate) by esterifying an acyl-group to the sn-2 position of the glycerol backbone. Next, magnesium-dependent phosphatidate phosphatase catalyzes the conversion of phosphatidic acid into diacylglycerol. Last, the enzyme diacylglycerol O-acyltransferase synthesizes triacylglycerol from diacylglycerol and a fatty acyl-CoA.

Proteins:
Glycerol-3-phosphate acyltransferase 1, mitochondrial (GPAM, Q9HCL2); Glycerol-3-phosphate dehydrogenase [NAD(+)], cytoplasmic (GPD1, P21695); 1-acyl-sn-glycerol-3-phosphate acyltransferase alpha (AGPAT1, Q99943); Diacylglycerol O-acyltransferase 1 (DGAT1, O75907); Phosphatidate phosphatase LPIN1 (LPIN1, Q14693)

Metabolites:
Coenzyme A; DG(18:3(6Z,9Z,12Z)/18:4(6Z,9Z,12Z,15Z)/0:0); Dihydroxyacetone phosphate; Glycerol 3-phosphate; Hydrogen Ion; LPA(18:3(6Z,9Z,12Z)/0:0); NAD; NADH; PA(18:3(6Z,9Z,12Z)/18:4(6Z,9Z,12Z,15Z)); Phosphate; Stearidonoyl-CoA; TG(18:3(6Z,9Z,12Z)/18:4(6Z,9Z,12Z,15Z)/18:4(6Z,9Z,12Z,15Z)); Water; gamma-Linolenoyl-CoA

Reactions:
1. NADH + Dihydroxyacetone phosphate + Hydrogen Ion => NAD + Glycerol 3-phosphate; catalyst: Glycerol-3-phosphate dehydrogenase [NAD(+)], cytoplasmic (GPD1)
2. gamma-Linolenoyl-CoA + Glycerol 3-phosphate => Coenzyme A + LPA(18:3(6Z,9Z,12Z)/0:0); catalyst: Glycerol-3-phosphate acyltransferase 1, mitochondrial (GPAM)
3. LPA(18:3(6Z,9Z,12Z)/0:0) + Stearidonoyl-CoA => Coenzyme A + PA(18:3(6Z,9Z,12Z)/18:4(6Z,9Z,12Z,15Z)); catalyst: 1-acyl-sn-glycerol-3-phosphate acyltransferase alpha (AGPAT1)
4. Water + PA(18:3(6Z,9Z,12Z)/18:4(6Z,9Z,12Z,15Z)) => DG(18:3(6Z,9Z,12Z)/18:4(6Z,9Z,12Z,15Z)/0:0) + Phosphate; catalyst: Phosphatidate phosphatase LPIN1 (LPIN1)
5. DG(18:3(6Z,9Z,12Z)/18:4(6Z,9Z,12Z,15Z)/0:0) + Stearidonoyl-CoA => Coenzyme A + TG(18:3(6Z,9Z,12Z)/18:4(6Z,9Z,12Z,15Z)/18:4(6Z,9Z,12Z,15Z)); catalyst: Diacylglycerol O-acyltransferase 1 (DGAT1)

Linked pathways:
Glycolysis via Dihydroxyacetone phosphate

References:
PMID 18238778, PMID 21873652, PMID 16214399, PMID 8944226, PMID 24549054, PMID 7772607, PMID 14702039, PMID 17974005